AGORA2 Escherichia coli MS 84 1: Fatty acid synthesis (part 1 of 2)
Organism: Escherichia coli MS 84 1
133 reactions and 15 genes.

- 10-methyl-trans-undec-2-enoyl-ACP + proton + Nicotinamide adenine dinucleotide - reduced → 10-methyl-undecanoyl-ACP + Nicotinamide adenine dinucleotide in the cytosol. 10-methyl-trans-undec-2-enoyl-ACPNAD+ oxidoreductase (A-specific) (EC 1.3.1.9), encoded by HMPREF9536_RS11860. MetaNetX MNXR27722.
- 10-methyl-undecanoyl-ACP + proton + Malonyl-[acyl-carrier protein] → 12-methyl-3-oxo-tridecanoyl-ACP + acyl carrier protein + Carbon dioxide in the cytosol. 10-methyl-undecanoyl-ACPmalonyl-[acyl-carrier-protein] C-acyltransferase (decarboxylating) (EC 2.3.1.41), encoded by HMPREF9536_RS22005 and HMPREF9536_RS22025. MetaNetX MNXR47572.
- 12-methyl-3-oxo-tridecanoyl-ACP + proton + Nicotinamide adenine dinucleotide phosphate - reduced ⇌ 12-methyl-3-hydroxy-tridecanoyl-ACP + Nicotinamide adenine dinucleotide phosphate in the cytosol. 12-methyl-3-oxo-tridecanoyl-ACPNADP+ oxidoreductase (EC 1.1.1.100), encoded by HMPREF9536_RS07720 or HMPREF9536_RS22015. MetaNetX MNXR27700.
- acyl carrier protein + Carbon dioxide + Water + Myristoyl-ACP (n-C14:0ACP) + 2 Nicotinamide adenine dinucleotide phosphate → Dodecanoyl-ACP (n-C12:0ACP) + 3 proton + Malonyl-[acyl-carrier protein] + 2 Nicotinamide adenine dinucleotide phosphate - reduced in the cytosol. Fatty-acyl-ACP synthase (n-C14:0ACP), reversed, no gene assigned. MetaNetX MNXR55397.
- Dodecanoyl-ACP (n-C12:0ACP) + proton + Malonyl-[acyl-carrier protein] → 3-Oxotetradecanoyl-[acyl-carrier protein] + acyl carrier protein + Carbon dioxide in the cytosol. 3-oxoacyl-[acyl-carrier-protein] synthase (n-C14:0) (EC 2.3.1.41), encoded by (HMPREF9536_RS22005 and HMPREF9536_RS22025) or HMPREF9536_RS16835. MetaNetX MNXR81382.
- 3-Oxotetradecanoyl-[acyl-carrier protein] + proton + Nicotinamide adenine dinucleotide phosphate - reduced ⇌ (R)-3-Hydroxytetradecanoyl-[acyl-carrier protein] + Nicotinamide adenine dinucleotide phosphate in the cytosol. 3-oxoacyl-[acyl-carrier-protein] reductase (n-C14:0) (EC 1.1.1.100), encoded by HMPREF9536_RS22015 or HMPREF9536_RS07720. MetaNetX MNXR68185.
- (R)-3-Hydroxytetradecanoyl-[acyl-carrier protein] → Water + trans-Tetradec-2-enoyl-[acyl-carrier protein] in the cytosol. 3-hydroxyacyl-[acyl-carrier-protein] dehydratase (n-C14:0) (EC 4.2.1.59), no gene assigned. MetaNetX MNXR68170.
- proton + Nicotinamide adenine dinucleotide - reduced + trans-Tetradec-2-enoyl-[acyl-carrier protein] → Myristoyl-ACP (n-C14:0ACP) + Nicotinamide adenine dinucleotide in the cytosol. enoyl-[acyl-carrier-protein] reductase (NADH) (n-C14:0) (EC 1.3.1.9), encoded by HMPREF9536_RS11860. MetaNetX MNXR68773.
- proton + Malonyl-[acyl-carrier protein] + Myristoyl-ACP (n-C14:0ACP) → 3-Oxohexadecanoyl-[acyl-carrier protein] + acyl carrier protein + Carbon dioxide in the cytosol. 3-oxoacyl-[acyl-carrier-protein] synthase (n-C16:0) (EC 2.3.1.41), encoded by (HMPREF9536_RS22025 and HMPREF9536_RS22005) or HMPREF9536_RS16835. MetaNetX MNXR81383.
- 3-Oxohexadecanoyl-[acyl-carrier protein] + proton + Nicotinamide adenine dinucleotide phosphate - reduced ⇌ R-3-hydroxypalmitoyl-[acyl-carrier protein] + Nicotinamide adenine dinucleotide phosphate in the cytosol. 3-oxoacyl-[acyl-carrier-protein] reductase (n-C16:0) (EC 1.1.1.100), encoded by HMPREF9536_RS07720 or HMPREF9536_RS22015. MetaNetX MNXR68186.
- R-3-hydroxypalmitoyl-[acyl-carrier protein] → Water + trans-Hexadec-2-enoyl-[acyl-carrier protein] in the cytosol. 3-hydroxyacyl-[acyl-carrier-protein] dehydratase (n-C16:0) (EC 4.2.1.59), no gene assigned. MetaNetX MNXR68172.
- proton + Nicotinamide adenine dinucleotide - reduced + trans-Hexadec-2-enoyl-[acyl-carrier protein] → Nicotinamide adenine dinucleotide + Palmitoyl-ACP (n-C16:0ACP) in the cytosol. enoyl-[acyl-carrier-protein] reductase (NADH) (n-C16:0) (EC 1.3.1.9), encoded by HMPREF9536_RS11860. MetaNetX MNXR74372.
- proton + Malonyl-[acyl-carrier protein] + Palmitoyl-ACP (n-C16:0ACP) → 3-Oxooctadecanoyl-[acyl-carrier protein] + acyl carrier protein + Carbon dioxide in the cytosol. 3-oxoacyl-[acyl-carrier-protein] synthase (n-C18:0) (EC 2.3.1.41), encoded by HMPREF9536_RS22005 and HMPREF9536_RS22025. MetaNetX MNXR79893.
- 3-Oxooctadecanoyl-[acyl-carrier protein] + proton + Nicotinamide adenine dinucleotide phosphate - reduced ⇌ (R)-3-Hydroxyoctadecanoyl-[acyl-carrier protein] + Nicotinamide adenine dinucleotide phosphate in the cytosol. 3-oxoacyl-[acyl-carrier-protein] reductase (n-C18:0) (EC 1.1.1.100), encoded by HMPREF9536_RS22015 or HMPREF9536_RS07720. MetaNetX MNXR27735.
- (R)-3-Hydroxyoctadecanoyl-[acyl-carrier protein] → Water + trans-octadec-2-enoyl-[acyl-carrier protein] in the cytosol. 3-hydroxyacyl-[acyl-carrier-protein] dehydratase (n-C18:0) (EC 4.2.1.59), no gene assigned. MetaNetX MNXR27736.
- proton + Nicotinamide adenine dinucleotide - reduced + trans-octadec-2-enoyl-[acyl-carrier protein] → Nicotinamide adenine dinucleotide + Octadecanoyl-ACP (n-C18:0ACP) in the cytosol. enoyl-[acyl-carrier-protein] reductase (NADH) (n-C18:0) (EC 1.3.1.9), encoded by HMPREF9536_RS11860. MetaNetX MNXR27738.
- proton + Malonyl-[acyl-carrier protein] + Octanoyl-ACP (n-C8:0ACP) → 3-Oxodecanoyl-[acyl-carrier protein] + acyl carrier protein + Carbon dioxide in the cytosol. 3-oxoacyl-[acyl-carrier-protein] synthase (n-C10:0) (EC 2.3.1.41), encoded by (HMPREF9536_RS22025 and HMPREF9536_RS22005) or HMPREF9536_RS16835. MetaNetX MNXR81380.
- 3-Oxodecanoyl-[acyl-carrier protein] + proton + Nicotinamide adenine dinucleotide phosphate - reduced ⇌ (R)-3-Hydroxydecanoyl-[acyl-carrier protein] + Nicotinamide adenine dinucleotide phosphate in the cytosol. 3-oxoacyl-[acyl-carrier-protein] reductase (n-C10:0) (EC 1.1.1.100), encoded by HMPREF9536_RS22015 or HMPREF9536_RS07720. MetaNetX MNXR68183.
- (R)-3-Hydroxydecanoyl-[acyl-carrier protein] → Water + trans-Dec-2-enoyl-[acyl-carrier protein] in the cytosol. 3-hydroxyacyl-[acyl-carrier-protein] dehydratase (n-C10:0) (EC 4.2.1.59), no gene assigned. MetaNetX MNXR68167.
- proton + Nicotinamide adenine dinucleotide - reduced + trans-Dec-2-enoyl-[acyl-carrier protein] → Decanoyl-ACP (n-C10:0ACP) + Nicotinamide adenine dinucleotide in the cytosol. enoyl-[acyl-carrier-protein] reductase (NADH) (n-C10:0) (EC 1.3.1.9), encoded by HMPREF9536_RS11860. MetaNetX MNXR68768.
- Decanoyl-ACP (n-C10:0ACP) + proton + Malonyl-[acyl-carrier protein] → 3-Oxododecanoyl-[acyl-carrier protein] + acyl carrier protein + Carbon dioxide in the cytosol. 3-oxoacyl-[acyl-carrier-protein] synthase (n-C12:0) (EC 2.3.1.41), encoded by (HMPREF9536_RS22025 and HMPREF9536_RS22005) or HMPREF9536_RS16835. MetaNetX MNXR81381.
- 3-Oxododecanoyl-[acyl-carrier protein] + proton + Nicotinamide adenine dinucleotide phosphate - reduced ⇌ (R)-3-Hydroxydodecanoyl-[acyl-carrier protein] + Nicotinamide adenine dinucleotide phosphate in the cytosol. 3-oxoacyl-[acyl-carrier-protein] reductase (n-C12:0) (EC 1.1.1.100), encoded by HMPREF9536_RS22015 or HMPREF9536_RS07720. MetaNetX MNXR68184.
- (R)-3-Hydroxydodecanoyl-[acyl-carrier protein] → Water + trans-Dodec-2-enoyl-[acyl-carrier protein] in the cytosol. 3-hydroxyacyl-[acyl-carrier-protein] dehydratase (n-C12:0) (EC 4.2.1.59), no gene assigned. MetaNetX MNXR68168.
- proton + Nicotinamide adenine dinucleotide - reduced + trans-Dodec-2-enoyl-[acyl-carrier protein] → Dodecanoyl-ACP (n-C12:0ACP) + Nicotinamide adenine dinucleotide in the cytosol. enoyl-[acyl-carrier-protein] reductase (NADH) (n-C12:0) (EC 1.3.1.9), encoded by HMPREF9536_RS11860. MetaNetX MNXR68770.
- 10-methyl-dodecanoyl-ACP + proton + Malonyl-[acyl-carrier protein] → 12-methyl-3-oxo-tetra-decanoyl-ACP + acyl carrier protein + Carbon dioxide in the cytosol. 10-methyl-dodecanoyl-ACPmalonyl-[acyl-carrier-protein] C-acyltransferase (decarboxylating) (EC 2.3.1.41), encoded by HMPREF9536_RS22005 and HMPREF9536_RS22025. MetaNetX MNXR47558.
- 12-methyl-3-oxo-tetra-decanoyl-ACP + proton + Nicotinamide adenine dinucleotide phosphate - reduced ⇌ 12-methyl-3-hydroxy-tetra-decanoyl-ACP + Nicotinamide adenine dinucleotide phosphate in the cytosol. 12-methyl-3-oxo-tetra-decanoyl-ACPNADP+ oxidoreductase (EC 1.1.1.100), encoded by HMPREF9536_RS07720 or HMPREF9536_RS22015. MetaNetX MNXR27650.
- 12-methyl-3-hydroxy-tetra-decanoyl-ACP → 12-methyl-trans-tetra-dec-2-enoyl-ACP + Water in the cytosol. 12-methyl-3-hydroxy-tetra-decanoyl-ACP hydro-lyase (EC 4.2.1.59), no gene assigned. MetaNetX MNXR27651.
- 12-methyl-trans-tetra-dec-2-enoyl-ACP + proton + Nicotinamide adenine dinucleotide - reduced → 12-methyl-tetra-decanoyl-ACP + Nicotinamide adenine dinucleotide in the cytosol. 12-methyl-trans-tetra-dec-2-enoyl-ACPNAD+ oxidoreductase (A-specific) (EC 1.3.1.9), encoded by HMPREF9536_RS11860. MetaNetX MNXR27711.
- 12-methyl-tetra-decanoyl-ACP + proton + Malonyl-[acyl-carrier protein] → 14-methyl-3-oxo-hexa-decanoyl-ACP + acyl carrier protein + Carbon dioxide in the cytosol. 12-methyl-tetra-decanoyl-ACPmalonyl-[acyl-carrier-protein] C-acyltransferase (decarboxylating) (EC 2.3.1.41), encoded by HMPREF9536_RS22025 and HMPREF9536_RS22005. MetaNetX MNXR47559.
- 14-methyl-3-oxo-hexa-decanoyl-ACP + proton + Nicotinamide adenine dinucleotide phosphate - reduced ⇌ 14-methyl-3-hydroxy-hexa-decanoyl-ACP + Nicotinamide adenine dinucleotide phosphate in the cytosol. 14-methyl-3-oxo-hexa-decanoyl-ACPNADP+ oxidoreductase (EC 1.1.1.100), encoded by HMPREF9536_RS22015 or HMPREF9536_RS07720. MetaNetX MNXR27654.
- 14-methyl-3-hydroxy-hexa-decanoyl-ACP → 14-methyl-trans-hexa-dec-2-enoyl-ACP + Water in the cytosol. 14-methyl-3-hydroxy-hexa-decanoyl-ACP hydro-lyase (EC 4.2.1.59), no gene assigned. MetaNetX MNXR27655.
- 14-methyl-trans-hexa-dec-2-enoyl-ACP + proton + Nicotinamide adenine dinucleotide - reduced → 14-methyl-hexa-decanoyl-ACP + Nicotinamide adenine dinucleotide in the cytosol. 14-methyl-trans-hexa-dec-2-enoyl-ACPNAD+ oxidoreductase (A-specific) (EC 1.3.1.9), encoded by HMPREF9536_RS11860. MetaNetX MNXR27712.
- 11-methyl-dodecanoyl-ACP + proton + Malonyl-[acyl-carrier protein] → 13-methyl-3-oxo-tetra-decanoyl-ACP + acyl carrier protein + Carbon dioxide in the cytosol. 11-methyl-dodecanoyl-ACPmalonyl-[acyl-carrier-protein] C-acyltransferase (decarboxylating) (EC 2.3.1.41), encoded by HMPREF9536_RS22005 and HMPREF9536_RS22025. MetaNetX MNXR47565.
- 13-methyl-3-oxo-tetra-decanoyl-ACP + proton + Nicotinamide adenine dinucleotide phosphate - reduced ⇌ 13-methyl-3-hydroxy-tetra-decanoyl-ACP + Nicotinamide adenine dinucleotide phosphate in the cytosol. 13-methyl-3-oxo-tetra-decanoyl-ACPNADP+ oxidoreductase (EC 1.1.1.100), encoded by HMPREF9536_RS22015 or HMPREF9536_RS07720. MetaNetX MNXR27675.
- 13-methyl-3-hydroxy-tetra-decanoyl-ACP → 13-methyl-trans-tetra-dec-2-enoyl-ACP + Water in the cytosol. 13-methyl-3-hydroxy-tetra-decanoyl-ACP hydro-lyase (EC 4.2.1.59), no gene assigned. MetaNetX MNXR27676.
- 13-methyl-trans-tetra-dec-2-enoyl-ACP + proton + Nicotinamide adenine dinucleotide - reduced → 13-methyl-tetra-decanoyl-ACP + Nicotinamide adenine dinucleotide in the cytosol. 13-methyl-trans-tetra-dec-2-enoyl-ACPNAD+ oxidoreductase (A-specific) (EC 1.3.1.9), encoded by HMPREF9536_RS11860. MetaNetX MNXR27717.
- 13-methyl-tetra-decanoyl-ACP + proton + Malonyl-[acyl-carrier protein] → 15-methyl-3-oxo-hexa-decanoyl-ACP + acyl carrier protein + Carbon dioxide in the cytosol. 13-methyl-tetra-decanoyl-ACPmalonyl-[acyl-carrier-protein] C-acyltransferase (decarboxylating) (EC 2.3.1.41), encoded by HMPREF9536_RS22025 and HMPREF9536_RS22005. MetaNetX MNXR47566.
- 15-methyl-3-oxo-hexa-decanoyl-ACP + proton + Nicotinamide adenine dinucleotide phosphate - reduced ⇌ 15-methyl-3-hydroxy-hexa-decanoyl-ACP + Nicotinamide adenine dinucleotide phosphate in the cytosol. 15-methyl-3-oxo-hexa-decanoyl-ACPNADP+ oxidoreductase (EC 1.1.1.100), encoded by HMPREF9536_RS22015 or HMPREF9536_RS07720. MetaNetX MNXR27679.
- 15-methyl-3-hydroxy-hexa-decanoyl-ACP → 15-methyl-trans-hexa-dec-2-enoyl-ACP + Water in the cytosol. 15-methyl-3-hydroxy-hexa-decanoyl-ACP hydro-lyase (EC 4.2.1.59), no gene assigned. MetaNetX MNXR27680.
- 15-methyl-trans-hexa-dec-2-enoyl-ACP + proton + Nicotinamide adenine dinucleotide - reduced → 15-methyl-hexa-decanoyl-ACP + Nicotinamide adenine dinucleotide in the cytosol. 15-methyl-trans-hexa-dec-2-enoyl-ACPNAD+ oxidoreductase (A-specific) (EC 1.3.1.9), encoded by HMPREF9536_RS11860. MetaNetX MNXR27718.
- 12-methyl-tridecanoyl-ACP + proton + Malonyl-[acyl-carrier protein] → 14-methyl-3-oxo-pentadecanoyl-ACP + acyl carrier protein + Carbon dioxide in the cytosol. 12-methyl-tridecanoyl-ACPmalonyl-[acyl-carrier-protein] C-acyltransferase (decarboxylating) (EC 2.3.1.41), encoded by HMPREF9536_RS22005 and HMPREF9536_RS22025. MetaNetX MNXR47573.
- 14-methyl-3-oxo-pentadecanoyl-ACP + proton + Nicotinamide adenine dinucleotide phosphate - reduced ⇌ 14-methyl-3-hydroxy-pentadecanoyl-ACP + Nicotinamide adenine dinucleotide phosphate in the cytosol. 14-methyl-3-oxo-pentadecanoyl-ACPNADP+ oxidoreductase (EC 1.1.1.100), encoded by HMPREF9536_RS22015 or HMPREF9536_RS07720. MetaNetX MNXR27704.
- 2-methylpropionyl-ACP,isobutyryl-ACP + proton + Malonyl-[acyl-carrier protein] → 4-methyl-3-oxo-pentanoyl-ACP + acyl carrier protein + Carbon dioxide in the cytosol. 2-methylpropionyl-ACPmalonyl-[acyl-carrier-protein] C-acyltransferase (decarboxylating) (EC 2.3.1.41), encoded by HMPREF9536_RS22005 and HMPREF9536_RS22025. MetaNetX MNXR47568.
- 4-methyl-3-oxo-pentanoyl-ACP + proton + Nicotinamide adenine dinucleotide phosphate - reduced ⇌ 4-methyl-3-hydroxy-pentanoyl-ACP + Nicotinamide adenine dinucleotide phosphate in the cytosol. 4-methyl-3-oxo-pentanoyl-ACPNADP+ oxidoreductase (EC 1.1.1.100), encoded by HMPREF9536_RS22015 or HMPREF9536_RS07720. MetaNetX MNXR27684.
- 3-methylbutanoyl-ACP,isovaleryl-ACP + proton + Malonyl-[acyl-carrier protein] → 5-methyl-3-oxo-hexanoyl-ACP + acyl carrier protein + Carbon dioxide in the cytosol. 3-methylbutanoyl-ACPmalonyl-[acyl-carrier-protein] C-acyltransferase (decarboxylating) (EC 2.3.1.41), encoded by HMPREF9536_RS22005 and HMPREF9536_RS22025. MetaNetX MNXR47561.
- 5-methyl-3-oxo-hexanoyl-ACP + proton + Nicotinamide adenine dinucleotide phosphate - reduced ⇌ 5-methyl-3-hydroxy-hexanoyl-ACP + Nicotinamide adenine dinucleotide phosphate in the cytosol. 5-methyl-3-oxo-hexanoyl-ACPNADP+ oxidoreductase (EC 1.1.1.100), encoded by HMPREF9536_RS22015 or HMPREF9536_RS07720. MetaNetX MNXR27659.
- 5-methyl-3-hydroxy-hexanoyl-ACP → 5-methyl-trans-hex-2-enoyl-ACP + Water in the cytosol. 5-methyl-3-hydroxy-hexanoyl-ACP hydro-lyase (EC 4.2.1.59), no gene assigned. MetaNetX MNXR27660.
- 5-methyl-trans-hex-2-enoyl-ACP + proton + Nicotinamide adenine dinucleotide - reduced → 5-methyl-hexanoyl-ACP + Nicotinamide adenine dinucleotide in the cytosol. 5-methyl-trans-hex-2-enoyl-ACPNAD+ oxidoreductase (A-specific) (EC 1.3.1.9), encoded by HMPREF9536_RS11860. MetaNetX MNXR27713.
- 5-methyl-hexanoyl-ACP + proton + Malonyl-[acyl-carrier protein] → 7-methyl-3-oxo-octanoyl-ACP + acyl carrier protein + Carbon dioxide in the cytosol. 5-methyl-hexanoyl-ACPmalonyl-[acyl-carrier-protein] C-acyltransferase (decarboxylating) (EC 2.3.1.41), encoded by HMPREF9536_RS22025 and HMPREF9536_RS22005. MetaNetX MNXR47562.
- 7-methyl-3-oxo-octanoyl-ACP + proton + Nicotinamide adenine dinucleotide phosphate - reduced ⇌ 7-methyl-3-hydroxy-octanoyl-ACP + Nicotinamide adenine dinucleotide phosphate in the cytosol. 7-methyl-3-oxo-octanoyl-ACPNADP+ oxidoreductase (EC 1.1.1.100), encoded by HMPREF9536_RS22015 or HMPREF9536_RS07720. MetaNetX MNXR27663.
- 7-methyl-3-hydroxy-octanoyl-ACP → 7-methyl-trans-oct-2-enoyl-ACP + Water in the cytosol. 7-methyl-3-hydroxy-octanoyl-ACP hydro-lyase (EC 4.2.1.59), no gene assigned. MetaNetX MNXR27664.
- 7-methyl-trans-oct-2-enoyl-ACP + proton + Nicotinamide adenine dinucleotide - reduced → 7-methyl-octanoyl-ACP + Nicotinamide adenine dinucleotide in the cytosol. 7-methyl-trans-oct-2-enoyl-ACPNAD+ oxidoreductase (A-specific) (EC 1.3.1.9), encoded by HMPREF9536_RS11860. MetaNetX MNXR27714.
- 7-methyl-octanoyl-ACP + proton + Malonyl-[acyl-carrier protein] → 9-methyl-3-oxo-decanoyl-ACP + acyl carrier protein + Carbon dioxide in the cytosol. 7-methyl-octanoyl-ACPmalonyl-[acyl-carrier-protein] C-acyltransferase (decarboxylating) (EC 2.3.1.41), encoded by HMPREF9536_RS22025 and HMPREF9536_RS22005. MetaNetX MNXR47563.
- 9-methyl-3-oxo-decanoyl-ACP + proton + Nicotinamide adenine dinucleotide phosphate - reduced ⇌ 9-methyl-3-hydroxy-decanoyl-ACP + Nicotinamide adenine dinucleotide phosphate in the cytosol. 9-methyl-3-oxo-decanoyl-ACPNADP+ oxidoreductase (EC 1.1.1.100), encoded by HMPREF9536_RS07720 or HMPREF9536_RS22015. MetaNetX MNXR27667.
- 9-methyl-3-hydroxy-decanoyl-ACP → 9-methyl-trans-dec-2-enoyl-ACP + Water in the cytosol. 9-methyl-3-hydroxy-decanoyl-ACP hydro-lyase (EC 4.2.1.59), no gene assigned. MetaNetX MNXR27668.
- 9-methyl-trans-dec-2-enoyl-ACP + proton + Nicotinamide adenine dinucleotide - reduced → 9-methyl-decanoyl-ACP + Nicotinamide adenine dinucleotide in the cytosol. 9-methyl-trans-dec-2-enoyl-ACPNAD+ oxidoreductase (A-specific) (EC 1.3.1.9), encoded by HMPREF9536_RS11860. MetaNetX MNXR27715.
- 9-methyl-decanoyl-ACP + proton + Malonyl-[acyl-carrier protein] → 11-methyl-3-oxo-dodecanoyl-ACP + acyl carrier protein + Carbon dioxide in the cytosol. 9-methyl-decanoyl-ACPmalonyl-[acyl-carrier-protein] C-acyltransferase (decarboxylating) (EC 2.3.1.41), encoded by HMPREF9536_RS22005 and HMPREF9536_RS22025. MetaNetX MNXR47564.
- 11-methyl-3-oxo-dodecanoyl-ACP + proton + Nicotinamide adenine dinucleotide phosphate - reduced ⇌ 11-methyl-3-hydroxy-dodecanoyl-ACP + Nicotinamide adenine dinucleotide phosphate in the cytosol. 11-methyl-3-oxo-dodecanoyl-ACPNADP+ oxidoreductase (EC 1.1.1.100), encoded by HMPREF9536_RS22015 or HMPREF9536_RS07720. MetaNetX MNXR27671.
- 11-methyl-3-hydroxy-dodecanoyl-ACP → 11-methyl-trans-dodec-2-enoyl-ACP + Water in the cytosol. 11-methyl-3-hydroxy-dodecanoyl-ACP hydro-lyase (EC 4.2.1.59), no gene assigned. MetaNetX MNXR27672.
- 11-methyl-trans-dodec-2-enoyl-ACP + proton + Nicotinamide adenine dinucleotide - reduced → 11-methyl-dodecanoyl-ACP + Nicotinamide adenine dinucleotide in the cytosol. 11-methyl-trans-dodec-2-enoyl-ACPNAD+ oxidoreductase (A-specific) (EC 1.3.1.9), encoded by HMPREF9536_RS11860. MetaNetX MNXR27716.
- 2-methylbutanoyl-ACP,2-methylbutyryl-ACP + proton + Malonyl-[acyl-carrier protein] → 4-methyl-3-oxo-hexanoyl-ACP + acyl carrier protein + Carbon dioxide in the cytosol. 4-methyl-3-oxo-hexanoyl-ACPmalonyl-[acyl-carrier-protein] C-acyltransferase (decarboxylating) (EC 2.3.1.41), encoded by HMPREF9536_RS22005 and HMPREF9536_RS22025. MetaNetX MNXR47554.
- 4-methyl-3-oxo-hexanoyl-ACP + proton + Nicotinamide adenine dinucleotide phosphate - reduced ⇌ 4-methyl-3-hydroxy-hexanoyl-ACP + Nicotinamide adenine dinucleotide phosphate in the cytosol. 4-methyl-3-oxo-hexanoyl-ACPNADP+ oxidoreductase (EC 1.1.1.100), encoded by HMPREF9536_RS07720 or HMPREF9536_RS22015. MetaNetX MNXR27634.
- 4-methyl-3-hydroxy-hexanoyl-ACP → 4-methyl-trans-hex-2-enoyl-ACP + Water in the cytosol. 4-methyl-3-hydroxy-hexanoyl-ACP hydro-lyase (EC 4.2.1.59), no gene assigned. MetaNetX MNXR27635.
- 4-methyl-trans-hex-2-enoyl-ACP + proton + Nicotinamide adenine dinucleotide - reduced → 4-methyl-hexanoyl-ACP + Nicotinamide adenine dinucleotide in the cytosol. 4-methyl-trans-hex-2-enoyl-ACPNAD+ oxidoreductase (A-specific) (EC 1.3.1.9), encoded by HMPREF9536_RS11860. MetaNetX MNXR27707.
- 4-methyl-hexanoyl-ACP + proton + Malonyl-[acyl-carrier protein] → 6-methyl-3-oxo-octanoyl-ACP + acyl carrier protein + Carbon dioxide in the cytosol. 4-methyl-hexanoyl-ACPmalonyl-[acyl-carrier-protein] C-acyltransferase (decarboxylating) (EC 2.3.1.41), encoded by HMPREF9536_RS22005 and HMPREF9536_RS22025. MetaNetX MNXR47555.